Murein Biosynthesis in Pseudomonas putida KT2440
Subsystem of m9-EX_glc_e7.44-EX_h2o2_e0.5-oxidative_stress_7minContext_Model (extrevaro/e-merlin), a genome-scale metabolic model of Pseudomonas putida KT2440. It holds 12 reactions and 11 genes.
The model file names no subsystems; reactions are grouped by the subsystem or pathway that their identifiers have in BiGG, VMH, KEGG or MetaCyc, so a group may be only a fragment of its pathway.

reaction | equation | compartment | EC | gene rule | PMID
Murein D,D-carboxypeptidase (murein5p3p) (periplasm) | H2O + Two linked disacharide pentapeptide and tripeptide murein units (uncrosslinked, middle of chain) -> D-Alanine + Two linked disacharide tetrapeptide and tripeptide murein units (uncrosslinked, middle of chain) | periplasm | 3.4.16.4 | PP_2098 or PP_4803 | -
Murein polymerizing transglycosylase | 2 Undecaprenyl-diphospho-N-acetylmuramoyl-(N-acetylglucosamine)-L-ala-D-glu-meso-2,6-diaminopimeloyl-D-ala-D-ala [cytosol] -> 2 H+ [cytosol] + Two linked disacharide pentapeptide murein units (uncrosslinked, middle of chain) [periplasm] + 2 Undecaprenyl diphosphate [cytosol] | several | - | (PP_0572 and PP_0601 and PP_1336) or (PP_0601 and PP_1336 and PP_4683) or (PP_0601 and PP_1336 and PP_5084) or (PP_0601 and PP_1336 and PP_5107) | -
Murein crosslinking transpeptidase 1A:(A2pm->D-ala) (periplasm) | Two linked disacharide pentapeptide murein units (uncrosslinked, middle of chain) -> D-Alanine + Two disacharide linked murein units, pentapeptide crosslinked tetrapeptide (A2pm->D-ala) (middle of chain) | periplasm | - | PP_1331 or PP_3741 or PP_4683 or PP_4807 or PP_5084 | -
Murein D,D-carboxypeptidase (murein5px4p) (periplasm) | H2O + Two disacharide linked murein units, pentapeptide crosslinked tetrapeptide (A2pm->D-ala) (middle of chain) -> D-Alanine + Two disacharide linked murein units, tetrapeptide corsslinked tetrapeptide (A2pm->D-ala) (middle of chain) | periplasm | 3.4.16.4 | PP_2098 or PP_4803 | -
Murein L,D-carboxypeptidase (murein5px4p) (periplasm) | H2O + Two disacharide linked murein units, pentapeptide crosslinked tetrapeptide (A2pm->D-ala) (middle of chain) -> D-Alanyl-D-alanine + Two disacharide linked murein units, tripeptide crosslinked tetrapeptide (A2pm->D-ala) (middle of chain) | periplasm | 3.4.17.13 | - | -
Murein crosslinking transpeptidase 1B:(A2pm->A2pm) (periplasm) | Two linked disacharide pentapeptide murein units (uncrosslinked, middle of chain) -> D-Alanyl-D-alanine + Two disacharide linked murein units, pentapeptide corsslinked tripeptide (A2pm->A2pm) (middle of chain) | periplasm | - | PP_4683 or PP_5084 | -
Murein L,D-carboxypeptidase (murein5px3p) (periplasm) | H2O + Two disacharide linked murein units, pentapeptide corsslinked tripeptide (A2pm->A2pm) (middle of chain) -> D-Alanyl-D-alanine + Two disacharide linked murein units, tripeptide crosslinked tripeptide (A2pm->A2pm) (middle of chain) | periplasm | 3.4.17.13 | - | -
Murein D,D-carboxypeptidase (murein5p5p) (periplasm) | H2O + Two linked disacharide pentapeptide murein units (uncrosslinked, middle of chain) -> D-Alanine + Two linked disacharide pentapeptide and tetrapeptide murein units (uncrosslinked, middle of chain) | periplasm | 3.4.16.4 | PP_2098 or PP_4803 | -
Murein D,D-carboxypeptidase (murein5p4p) (periplasm) | H2O + Two linked disacharide pentapeptide and tetrapeptide murein units (uncrosslinked, middle of chain) -> D-Alanine + Two linked disacharide tetrapeptide murein units (uncrosslinked, middle of chain) | periplasm | 3.4.16.4 | PP_2098 or PP_4803 | -
Murein polymerizing transglycosylase 2 (three linked units) | Two linked disacharide pentapeptide murein units (uncrosslinked, middle of chain) [periplasm] + Undecaprenyl-diphospho-N-acetylmuramoyl-(N-acetylglucosamine)-L-ala-D-glu-meso-2,6-diaminopimeloyl-D-ala-D-ala [cytosol] -> H+ [cytosol] + Three linked disacharide pentapeptide murein units (uncrosslinked, middle of chain) [periplasm] + Undecaprenyl diphosphate [cytosol] | several | - | (PP_0572 and PP_0601 and PP_1336) or (PP_0601 and PP_1336 and PP_4683) or (PP_0601 and PP_1336 and PP_5084) or (PP_0601 and PP_1336 and PP_5107) | -
Murein crosslinking transpeptidase 1A:(A2pm->D-ala) (periplasm) | Three linked disacharide pentapeptide murein units (uncrosslinked, middle of chain) -> 2 D-Alanine + Three disacharide linked murein units (pentapeptide crosslinked tetrapeptide (A2pm->D-ala) tetrapeptide corsslinked tetrapeptide (A2pm->D-ala)) (middle of chain) | periplasm | - | PP_1331 or PP_3741 or PP_4683 or PP_5084 | -
Murein D,D-carboxypeptidase (murein5px4px4p) (periplasm) | H2O + Three disacharide linked murein units (pentapeptide crosslinked tetrapeptide (A2pm->D-ala) tetrapeptide corsslinked tetrapeptide (A2pm->D-ala)) (middle of chain) -> D-Alanine + Three disacharide linked murein units (tetrapeptide crosslinked tetrapeptide (A2pm->D-ala) & tetrapeptide corsslinked tetrapeptide (A2pm->D-ala)) (middle of chain) | periplasm | 3.4.16.4 | PP_2098 or PP_4803 | -